Sterol Biosynthesis in an organism or community that the file does not name
Subsystem of SRR9274899.asm1 (Gibbons-Lab/2021_microbiome_course_data), a genome-scale metabolic model of an organism or community that the file does not name. It holds 4 reactions and 1 gene.
The model file names no subsystems; reactions are grouped by the subsystem or pathway that their identifiers have in BiGG, VMH, KEGG or MetaCyc, so a group may be only a fragment of its pathway.

1. Hydroxymethylglutaryl CoA reductase, EC 1.1.1.34
   Coenzyme A + R Mevalonate + 2 Nicotinamide adenine dinucleotide phosphate <=> 2 H+ + Hydroxymethylglutaryl CoA + 2 Nicotinamide adenine dinucleotide phosphate - reduced  (cytosol)
   MetaNetX MNXR100659

2. Mevalonate kinase  atp, EC 2.7.1.36
   ATP + R Mevalonate => R 5 Phosphomevalonate + ADP + H+  (cytosol)
   Genes: k141_54_116
   Rhea 17065, 17066; KEGG R02245; MetaNetX MNXR101495

3. Phosphomevalonate kinase, EC 2.7.4.2
   R 5 Phosphomevalonate + ATP => R 5 Diphosphomevalonate + ADP  (cytosol)
   Rhea 16341, 16342; KEGG R03245; MetaNetX MNXR103043

4. Diphosphomevalonate decarboxylase, EC 4.1.1.33
   R 5 Diphosphomevalonate + ATP => ADP + CO2 + Isopentenyl diphosphate + Phosphate  (cytosol)
   Rhea 23732, 23733; KEGG R01121; MetaNetX MNXR97776